Benzoate degradation in Pirellula staleyi (strain ATCC 27377 / DSM 6068 / ICPB 4128)
Subsystem of Path2Models BMID000000140413, a genome-scale metabolic model of Pirellula staleyi (strain ATCC 27377 / DSM 6068 / ICPB 4128). It holds 7 reactions and 6 genes.
The model assigns no subsystems; reactions are grouped by the KEGG pathway of their KEGG reaction, so a group may be only a fragment of its pathway. Arrows are two-way because the pipeline did not curate directions.

1. (S)-3-Hydroxybutanoyl-CoA hydro-lyase, EC 4.2.1.-, 4.2.1.116, 4.2.1.17, 4.2.1.55
   H2O + crotonoyl-CoA(4-) <-> (S)-3-hydroxybutanoyl-CoA(4-)  (intracellular)
   Genes: Psta_1892

2. (S)-3-Hydroxybutanoyl-CoA:NADP+ oxidoreductase, EC 1.1.1.157, 1.1.1.35
   H(+) + acetoacetyl-CoA(4-) + NADPH <-> (S)-3-hydroxybutanoyl-CoA(4-) + NADP(+)  (intracellular)
   Genes: Psta_1892

3. Acetyl-CoA:acetyl-CoA C-acetyltransferase, EC 2.3.1.16, 2.3.1.9
   CoA + acetoacetyl-CoA(4-) <-> 2 acetyl-CoA(4-)  (intracellular)
   Genes: Psta_2448

4. Succinyl-CoA:acetyl-CoA C-acyltransferase, EC 2.3.1.-, 2.3.1.16, 2.3.1.174
   CoA + 3-oxoadipyl-CoA(5-) <-> acetyl-CoA(4-) + succinyl-CoA(5-)  (intracellular)
   Genes: Psta_1893

5. acetaldehyde:NAD+ oxidoreductase (CoA-acetylating), EC 1.2.1.10
   H(+) + NADH(2-) + acetyl-CoA(4-) <-> CoA + acetaldehyde + NAD(+)  (intracellular)
   Genes: Psta_3284

6. benzene,NADH:oxygene 1,2-oxidoreductase, EC 1.14.12.3
   H(+) + NADH(2-) + benzene + dioxygen <-> cis-1,2-dihydrobenzene-1,2-diol + NAD(+)  (intracellular)
   Genes: Psta_2904

7. Protocatechuate:oxygen 3,4-oxidoreductase (decyclizing), EC 1.13.11.3
   2 H(+) + 3-carboxy-cis,cis-muconate(3-) <-> 3,4-dihydroxybenzoate + dioxygen  (intracellular)
   Genes: Psta_3106